Fatty acid biosynthesis in Staphylococcus epidermidis VCU105
Subsystem of AGORA2 Staphylococcus epidermidis VCU105, a genome-scale metabolic model of Staphylococcus epidermidis VCU105, version 2.01. It holds 3 reactions and 3 genes.

reaction | equation | compartment | EC | gene rule | PMID
HOPC4OR: 3-Hydroxy-OPC4-CoA :NAD+ Oxidoreductase | 3-Hydroxy-OPC4-CoA + NAD+ ⇌ 3-Oxo-OPC4-CoA + H+ + NADH | cytosol | - | EQW00_RS03020 [WP_002438397.1] or SEVCU105_RS03170 or SEVCU105_RS10080 | -
HOPC6OR: 3-Hydroxy-OPC6-CoA:NAD+ Oxidoreductase | 3-Hydroxy-OPC6-CoA + NAD+ ⇌ 3-Oxo-OPC6-CoA + H+ + NADH | cytosol | - | EQW00_RS03020 [WP_002438397.1] or SEVCU105_RS10080 or SEVCU105_RS03170 | -
HOPC8OR: 3-Hydroxy-OPC8-CoA:NAD+ Oxidoreductase | 3-Hydroxy-OPC8-CoA + NAD+ ⇌ 3-Oxo-OPC8-CoA + H+ + NADH | cytosol | - | EQW00_RS03020 [WP_002438397.1] or SEVCU105_RS03170 or SEVCU105_RS10080 | -

Genes: EQW00_RS03020, SEVCU105_RS03170, SEVCU105_RS10080